Pathway: Ubiquinone and other terpenoid-quinone biosynthesis - Listeria monocytogenes WSLC1001 (serotype 1/2a)
KEGG pathway lmow00130
Organism: Listeria monocytogenes WSLC1001 (serotype 1/2a) (Prokaryotes > Bacteria > Bacilli > Listeria)
Genes are placed on KEGG's reference pathway by orthology. The organism may not use every step.
Class: Metabolism > Metabolism of cofactors and vitamins

Ubiquinone (UQ), also called coenzyme Q, and plastoquinone (PQ) are electron carriers in oxidative phosphorylation and photosynthesis, respectively. The quinoid nucleus of ubiquinone is derived from the shikimate pathway; 4-hydroxybenzoate is directly formed from chorismate in bacteria, while it can be formed from either chorismate or tyrosine in yeast. The following biosynthesis of terpenoid moiety involves reactions of prenylation, decarboxylation, and three hydroxylations alternating with three methylations. The order of these reactions are somewhat different between bacteria and yeast. Phylloquinone (vitamin K1), menaquinone (vitamin K2), and tocopherol (vitamin E) are fat-soluble vitamins. Phylloquinone is a compound present in all photosynthetic plants serving as a cofactor for photosystem I-mediated electron transport. Menaquinone is an obligatory component of the electron-transfer pathway in bacteria.

## Menaquinone biosynthesis, chorismate (+ polyprenyl-PP) => menaquinol (module M00116, complete in this genome)
(1) Chorismate <=> Isochorismate (R01717, EC 5.4.4.2). Catalysed by menaquinone-specific isochorismate synthase: AX10_02475.
(2) Isochorismate => 2-Succinyl-5-enolpyruvyl-6-hydroxy-3-cyclohexene-1-carboxylate. Isochorismate + 2-Oxoglutarate <=> 2-Succinyl-5-enolpyruvyl-6-hydroxy-3-cyclohexene-1-carboxylate + CO2 (R08165, EC 2.2.1.9). Catalysed by 2-succinyl-5-enolpyruvyl-6-hydroxy-3-cyclohexene-1-carboxylate synthase: AX10_02470.
(3) 2-Succinyl-5-enolpyruvyl-6-hydroxy-3-cyclohexene-1-carboxylate => (1R,6R)-6-Hydroxy-2-succinylcyclohexa-2,4-diene-1-carboxylate. 2-Succinyl-5-enolpyruvyl-6-hydroxy-3-cyclohexene-1-carboxylate <=> (1R,6R)-6-Hydroxy-2-succinylcyclohexa-2,4-diene-1-carboxylate + Pyruvate (R08166, EC 4.2.99.20). Catalysed by 2-succinyl-6-hydroxy-2,4-cyclohexadiene-1-carboxylate synthase: AX10_02465.
(4) (1R,6R)-6-Hydroxy-2-succinylcyclohexa-2,4-diene-1-carboxylate => 2-Succinylbenzoate. 2-Succinylbenzoate + H2O <=> (1R,6R)-6-Hydroxy-2-succinylcyclohexa-2,4-diene-1-carboxylate (R04031, EC 4.2.1.113). Catalysed by o-succinylbenzoate synthase: AX10_06670.
(5) 2-Succinylbenzoate => 2-Succinylbenzoyl-CoA. ATP + 2-Succinylbenzoate + CoA <=> AMP + Diphosphate + 2-Succinylbenzoyl-CoA (R04030, EC 6.2.1.26). Catalysed by o-succinylbenzoate---CoA ligase: AX10_02455.
(6) 2-Succinylbenzoyl-CoA <=> 1,4-Dihydroxy-2-naphthoyl-CoA. 2-Succinylbenzoyl-CoA <=> 1,4-Dihydroxy-2-naphthoyl-CoA + H2O (R07263, EC 4.1.3.36). Catalysed by naphthoate synthase: AX10_02460.
(7) 1,4-Dihydroxy-2-naphthoyl-CoA => 1,4-Dihydroxy-2-naphthoate. 1,4-Dihydroxy-2-naphthoyl-CoA + H2O <=> 1,4-Dihydroxy-2-naphthoate + CoA (R07262, EC 3.1.2.28). Catalysed by 1,4-dihydroxy-2-naphthoyl-CoA hydrolase: AX10_05990.
(8) 1,4-Dihydroxy-2-naphthoate + all-trans-Polyprenyl diphosphate => Demethylmenaquinol. all-trans-Polyprenyl diphosphate + 1,4-Dihydroxy-2-naphthoate <=> Demethylmenaquinol + Diphosphate + CO2 (R10757, EC 2.5.1.74). Catalysed by 1,4-dihydroxy-2-naphthoate polyprenyltransferase: AX10_02480.
(9) Demethylmenaquinol => Menaquinol. Demethylmenaquinol + S-Adenosyl-L-methionine <=> Menaquinol + S-Adenosyl-L-homocysteine (R09736, EC 2.1.1.163). Catalysed by demethylmenaquinone methyltransferase / 2-methoxy-6-polyprenyl-1,4-benzoquinol methylase: AX10_03895.

## Further reactions
2-Methoxy-6-all-trans-polyprenyl-1,4-benzoquinol => 5-Methoxy-2-methyl-3-(all-trans-polyprenyl)benzene-1,4-diol. S-Adenosyl-L-methionine + 2-Methoxy-6-all-trans-polyprenyl-1,4-benzoquinol <=> S-Adenosyl-L-homocysteine + 5-Methoxy-2-methyl-3-(all-trans-polyprenyl)benzene-1,4-diol (R09737, EC 2.1.1.201). Catalysed by demethylmenaquinone methyltransferase / 2-methoxy-6-polyprenyl-1,4-benzoquinol methylase: AX10_03895.
Phylloquinone => Phylloquinol. Phylloquinone + NADH + H+ <=> Phylloquinol + NAD+ (R03816, EC 1.6.5.2). Catalysed by NAD(P)H dehydrogenase (quinone): AX10_03175; NAD(P)H dehydrogenase (quinone): AX10_10740.
Menaquinone => Menaquinol. Menaquinone + H+ + NADH <=> Menaquinol + NAD+ (R02964, EC 1.6.5.2). Catalysed by NAD(P)H dehydrogenase (quinone): AX10_03175; NAD(P)H dehydrogenase (quinone): AX10_10740.
2-Polyprenyl-6-methoxy-1,4-benzoquinone + S-Adenosyl-L-methionine <=> 2-Polyprenyl-3-methyl-6-methoxy-1,4-benzoquinone + S-Adenosyl-L-homocysteine (R08774). Catalysed by demethylmenaquinone methyltransferase / 2-methoxy-6-polyprenyl-1,4-benzoquinol methylase: AX10_03895.

## Modules complete in this genome
Menaquinone biosynthesis, chorismate (+ polyprenyl-PP) => menaquinol (M00116)
